Lysine degradation in Microvirga massiliensis
Subsystem of 1033741.6 (emmamglass/ProbioticsAndWomensHealth), a genome-scale metabolic model of Microvirga massiliensis. It holds 5 reactions and 10 genes.
The model file names no subsystems; reactions are grouped by the subsystem or pathway that their identifiers have in BiGG, VMH, KEGG or MetaCyc, so a group may be only a fragment of its pathway.
The model names genes by KEGG entries, such as chel:AL346_11170. These are probably homologs, not this organism's own genes.

1. glutarate-semialdehyde:NAD+ oxidoreductase, EC 1.2.1.20
   5-Oxopentanoate + H2O + NAD ⇌ Glutarate + NADH + 2 H+  (cytosol)
   Genes: chel:AL346_11170 or rpa:RPA2324 or miv:C4E04_00475 or bof:FQV39_23300

2. L-Lysine 2,3-aminomutase, EC 5.4.3.2
   L-Lysine ⇌ L-beta-Lysine  (cytosol)
   Genes: same:SAMCFNEI73_Ch0234

3. L-3-Aminobutyryl-CoA ammonia-lyase, EC 4.3.1.14
   L-3-Aminobutyryl-CoA → NH3 + Crotonyl-CoA  (cytosol)
   Genes: tle:Tlet_0225

4. D-Lysine:2-oxocarboxylate aminotransferase, EC 2.6.1.21
   D-Lysine + 2-Oxo acid ⇌ 2-Oxo-6-aminocaproate + D-Amino acid  (cytosol)
   Genes: shum:STHU_25910 or moc:BB934_17730

5. Butanoyl-CoA:acetoacetate CoA-transferase, EC 2.8.3.9
   Butyryl-CoA + Acetoacetate ⇌ Butyrate + Acetoacetyl-CoA  (cytosol)
   Genes: miv:C4E04_01105 or miv:C4E04_01110